Sulfur metabolism in Draconibacterium orientale
Subsystem of KBase model GCF_000626635.1, a genome-scale metabolic model of Draconibacterium orientale. It holds 3 reactions and 3 genes.
The model file names no subsystems; reactions are grouped by the subsystem or pathway that their identifiers have in BiGG, VMH, KEGG or MetaCyc, so a group may be only a fragment of its pathway.

1. AMP,sulfite:thioredoxin-disulfide oxidoreductase(adenosine-5'-phosphosulfate-forming) (rxn05256_c0), EC 1.8.4.10
   APS + trdrd => AMP + H+ + Sulfite + trdox  (cytosol)
   Genes: FH5T_RS00345
   KEGG R07176

2. hydrogen-sulfide:NADP+ oxidoreductase (rxn00623_c0), EC 1.8.1.2, 1.8.2.2
   3 H2O + 3 NADP + H2S <=> 3 NADPH + 3 H+ + Sulfite  (cytosol)
   Genes: FH5T_RS12050 and FH5T_RS12045
   KEGG R00858

3. adenosine 3',5'-bisphosphate,sulfite:oxidized-thioredoxin oxidoreductase (3'-phosphoadenosine-5'-phosphosulfate -forming) (rxn05239_c0), EC 1.8.4.8
   3-phosphoadenylylsulfate + trdrd => Adenosine 3-5-bisphosphate + H+ + Sulfite + trdox  (cytosol)
   Genes: FH5T_RS00345
   KEGG R02021